Propanoate metabolism in Prevotella timonensis CRIS 5C B1
Subsystem of AGORA2 Prevotella timonensis CRIS 5C B1, a genome-scale metabolic model of Prevotella timonensis CRIS 5C B1, version 2.01. It holds 7 reactions and 7 genes.
Reactions are grouped by the subsystem they have in other AGORA2 strains.

reaction | equation | compartment | EC | gene rule | PMID
Acetoacetyl Coenzyme A:Acetate Coa-Transferase | Acetoacetate + ATP + Coenzyme A => Acetoacetyl-CoA + AMP + Diphosphate | cytoplasm | 6.2.1.16 | g.2933.peg.1915 or g.2933.peg.712 | -
2-Methylisocitrate Dehydratase | (Z)-but-2-ene-1,2,3-tricarboxylate + Water <=> (2S,3R)-3-hydroxybutane-1,2,3-tricarboxylate | cytoplasm | 4.2.1.99 | g.2933.peg.2018 | -
3-Oxopropanoate:NADP+ oxidoreductase (decarboxylating, CoA-acetylating) | Coenzyme A + 3-oxopropanoate + Nicotinamide adenine dinucleotide phosphate <=> proton + Malonyl-CoA + Nicotinamide adenine dinucleotide phosphate - reduced | cytoplasm | - | g.2933.peg.794 | -
Malonyl CoA pyruvate carboxytransferase | Malonyl-CoA + Pyruvate <=> Acetyl-CoA + Oxaloacetate | cytoplasm | - | g.2933.peg.670 | -
S 2 Methyl 3 oxopropanoyl CoA pyruvate carboxyltransferase | (S)-methylmalonyl-CoA(5-) + Pyruvate <=> Oxaloacetate + Propanoyl-CoA | cytoplasm | - | g.2933.peg.670 | -
Phosphate acetyltransferase | hydrogenphosphate + Propanoyl-CoA => Coenzyme A + Propanoyl phosphate | cytoplasm | 2.3.1.8 | g.2933.peg.292 | -
Propionate kinase | ADP + Propanoyl phosphate <=> ATP + Propionate | cytoplasm | 2.7.2.1 | g.2933.peg.177 | -

Genes: g.2933.peg.1915, g.2933.peg.712, g.2933.peg.670, g.2933.peg.2018, g.2933.peg.794, g.2933.peg.177, g.2933.peg.292